model_Lplantarum_diamond_sampler (BioSystemsUM/merlinv4_paper): D-Glutamine and D-glutamate metabolism
Organism: Lactiplantibacillus plantarum WCFS1
7 reactions and 20 genes.

1. L-Glutamine <=> D-Glutamine, EC 5.1.1.10
   L-Glutamine <-> D-Glutamine  (inside)
   Genes: lp_1721

2. D-Glutamine + H2O <=> D-Glutamate + Ammonia, EC 3.5.1.2, 3.5.1.35, 3.5.1.38
   H2O + D-Glutamine <-> Ammonia + D-Glutamate  (inside)
   Genes: lp_2382 or lp_2557 or lp_2725

3. L-Glutamate <=> D-Glutamate, EC 5.1.1.3
   L-Glutamate <-> D-Glutamate  (inside)
   Genes: lp_2268

4. ATP + UDP-N-acetylmuramoyl-L-alanine + D-Glutamate <=> ADP + Orthophosphate + UDP-N-acetylmuramoyl-L-alanyl-D-glutamate, EC 6.3.2.9
   UDP-N-acetylmuramoyl-L-alanine + ATP + D-Glutamate <-> ADP + UDP-N-acetylmuramoyl-L-alanyl-D-glutamate + Orthophosphate  (inside)
   Genes: lp_2197

5. L-Glutamine + H2O <=> L-Glutamate + Ammonia, EC 4.3.3.6, 6.3.5.13, 1.4.1.14, 1.4.1.13, 3.5.1.2, 4.3.2.10, 6.3.4.2, 1.4.7.1, 3.5.1.38, 6.3.5.2, 6.3.5.5, 6.3.5.4
   H2O + L-Glutamine <-> L-Glutamate + Ammonia  (inside)
   Genes: lp_0914 or lp_0526 or lp_1783 or lp_2554 or lp_2557 or lp_2700 or lp_0980 or lp_1784 or lp_2557 or lp_0481 or lp_3085 or lp_2701 or lp_2382 or lp_0527 or lp_2380 or lp_2725 or lp_2382

6. L-Glutamate + NADP+ + H2O <=> 2-Oxoglutarate + Ammonia + NADPH + H+, EC 1.4.1.4, 1.4.1.3, 1.4.1.13
   L-Glutamate + H2O + NADP+ <-> H+ + Ammonia + NADPH + 2-Oxoglutarate  (inside)
   Genes: lp_1169

7. ATP + UDP-N-acetylmuramate + L-Alanine <=> ADP + Orthophosphate + UDP-N-acetylmuramoyl-L-alanine, EC 6.3.2.8
   ATP + L-Alanine + UDP-N-acetylmuramate <-> UDP-N-acetylmuramoyl-L-alanine + ADP + Orthophosphate  (inside)
   Genes: lp_1462